One subsystem of SRR9274592.asm1 (Gibbons-Lab/2021_microbiome_course_data), a genome-scale metabolic model of an organism or community that the file does not name: 110 reactions and 20 genes.
The model file names no subsystems; reactions are grouped by the subsystem or pathway that their identifiers have in BiGG, VMH, KEGG or MetaCyc, so a group may be only a fragment of its pathway.

- 2-Acyl-sn-glycero-3-phosphoethanolamine (n-C14:0) + ATP + Tetradecanoate (n-C14:0) -> AMP + Phosphatidylethanolamine (ditetradecanoyl, n-C14:0) + Diphosphate in the cytosol. 2-acyl-glycerophospho-ethanolamine acyltransferase (n-C14:0), encoded by k141_146_13 or k141_148_204. MetaNetX MNXR94758.
- 2-Acyl-sn-glycero-3-phosphoethanolamine (n-C16:0) + ATP + Hexadecanoate (n-C16:0) -> AMP + Phosphatidylethanolamine (dihexadecanoyl, n-C16:0) + Diphosphate in the cytosol. 2-acyl-glycerophospho-ethanolamine acyltransferase (n-C16:0) (EC 2.3.1.40), encoded by k141_146_13 or k141_148_204. MetaNetX MNXR94760.
- 2-Acyl-sn-glycero-3-phosphoethanolamine (n-C18:0) + ATP + Octadecanoate (n-C18:0) -> AMP + Phosphatidylethanolamine (dioctadecanoyl, n-C18:0) + Diphosphate in the cytosol. 2-acyl-glycerophospho-ethanolamine acyltransferase (n-C18:0) (EC 2.3.1.40), encoded by k141_146_13 or k141_148_204. MetaNetX MNXR94762.
- 2-Acyl-sn-glycero-3-phosphoethanolamine (n-C18:1) + ATP + Octadecenoate (n-C18:1) -> AMP + Phosphatidylethanolamine (dioctadec-11-enoyl, n-C18:1) + Diphosphate in the cytosol. 2-acyl-glycerophospho-ethanolamine acyltransferase (n-C18:1), encoded by k141_146_13 or k141_148_204. MetaNetX MNXR94763.
- 2-Acyl-sn-glycero-3-phosphoglycerol (n-C18:1) + ATP + Octadecenoate (n-C18:1) -> AMP + Phosphatidylglycerol (dioctadec-11-enoyl, n-C18:1) + Diphosphate in the cytosol. 2-acyl-glycerophospho-glycerol acyltransferase (n-C18:1), encoded by k141_146_13 or k141_148_204. MetaNetX MNXR94777.
- Dodecanoyl-ACP (n-C12:0ACP) + H+ + Phosphate -> Acyl carrier protein + Dodecanoly-phosphate (n-C12:0) in the cytosol. Acyl-(acyl carrier protein):phosphate acyltransferase (C12:0), encoded by k141_57_25. MetaNetX MNXR95395.
- Dodecanoly-phosphate (n-C12:0) + H2O -> Dodecanoate (n-C12:0) + 2 H+ + Phosphate in the cytosol. Acylphosphatase (C12:0), no gene assigned. MetaNetX MNXR95876.
- 2-Acyl-sn-glycero-3-phosphoethanolamine (n-C12:0) + ATP + Dodecanoate (n-C12:0) -> AMP + Phosphatidylethanolamine (didodecanoyl, n-C12:0) + Diphosphate in the cytosol. 2-acyl-glycerophospho-ethanolamine acyltransferase (n-C12:0), encoded by k141_146_13 or k141_148_204. MetaNetX MNXR94757.
- 2-Acyl-sn-glycero-3-phosphoglycerol (n-C12:0) + ATP + Dodecanoate (n-C12:0) -> AMP + Phosphatidylglycerol (didodecanoyl, n-C12:0) + Diphosphate in the cytosol. 2-acyl-glycerophospho-glycerol acyltransferase (n-C12:0), encoded by k141_146_13 or k141_148_204. MetaNetX MNXR94771.
- H+ + Phosphate + Cis-tetradec-7-enoyl-[acyl-carrier protein] (n-C14:1) -> Acyl carrier protein + Tetradecanoyl-phosphate (n-C14:1) in the cytosol. Acyl-(acyl carrier protein):phosphate acyltransferase (C14:1), encoded by k141_57_25. MetaNetX MNXR95397.
- H2O + Tetradecanoyl-phosphate (n-C14:1) -> 2 H+ + Phosphate + Tetradecenoate (n-C14:1) in the cytosol. Acylphosphatase (C14:1), no gene assigned. MetaNetX MNXR95878.
- 2-Acyl-sn-glycero-3-phosphoethanolamine (n-C14:1) + ATP + Tetradecenoate (n-C14:1) -> AMP + Phosphatidylethanolamine (ditetradec-7-enoyl, n-C14:1) + Diphosphate in the cytosol. 2-acyl-glycerophospho-ethanolamine acyltransferase (n-C14:1), encoded by k141_146_13 or k141_148_204. MetaNetX MNXR94759.
- 2-Acyl-sn-glycero-3-phosphoglycerol (n-C14:1) + ATP + Tetradecenoate (n-C14:1) -> AMP + Phosphatidylglycerol (ditetradec-7-enoyl, n-C14:1) + Diphosphate in the cytosol. 2-acyl-glycerophospho-glycerol acyltransferase (n-C14:1), encoded by k141_146_13 or k141_148_204. MetaNetX MNXR94773.
- H+ + Cis-hexadec-9-enoyl-[acyl-carrier protein] (n-C16:1) + Phosphate -> Acyl carrier protein + Hexadecanoyl-phosphate (n-C16:1) in the cytosol. Acyl-(acyl carrier protein):phosphate acyltransferase (C16:1), encoded by k141_57_25. MetaNetX MNXR95399.
- H2O + Hexadecanoyl-phosphate (n-C16:1) -> 2 H+ + Hexadecenoate (n-C16:1) + Phosphate in the cytosol. Acylphosphatase (C16:1), no gene assigned. MetaNetX MNXR95880.
- 2-Acyl-sn-glycero-3-phosphoethanolamine (n-C16:1) + ATP + Hexadecenoate (n-C16:1) -> AMP + Phosphatidylethanolamine (dihexadec-9enoyl, n-C16:1) + Diphosphate in the cytosol. 2-acyl-glycerophospho-ethanolamine acyltransferase (n-C16:1), encoded by k141_146_13 or k141_148_204. MetaNetX MNXR94761.
- 2-Acyl-sn-glycero-3-phosphoglycerol (n-C16:1) + ATP + Hexadecenoate (n-C16:1) -> AMP + Phosphatidylglycerol (dihexadec-9-enoyl, n-C16:1) + Diphosphate in the cytosol. 2-acyl-glycerophospho-glycerol acyltransferase (n-C16:1), encoded by k141_146_13 or k141_148_204. MetaNetX MNXR94775.
- Dihydroxyacetone phosphate + H+ + NADH <-> Glycerol 3-phosphate + NAD+ in the cytosol. Glycerol 3 phosphate dehydrogenase  NAD (EC 1.1.1.8, 1.1.1.94), encoded by k141_101_16. Rhea 11092, 11093; KEGG R00842; MetaNetX MNXR99876.
- Dodecanoyl-ACP (n-C12:0ACP) + Glycerol 3-phosphate -> 1-dodecanoyl-sn-glycerol 3-phosphate + Acyl carrier protein in the cytosol. Glycerol-3-phosphate acyltransferase (C12:0) (EC 2.3.1.15), encoded by k141_57_25. MetaNetX MNXR99854.
- 1-dodecanoyl-sn-glycerol 3-phosphate + Dodecanoyl-ACP (n-C12:0ACP) -> Acyl carrier protein + 1,2-didodecanoyl-sn-glycerol 3-phosphate in the cytosol. 1-tetradecanoyl-sn-glycerol 3-phosphate O-acyltransferase (n-C12:0) (EC 2.3.1.51), encoded by k141_139_15 or k141_39_208. MetaNetX MNXR95558.
- CTP + H+ + 1,2-didodecanoyl-sn-glycerol 3-phosphate -> CDP-1,2-didodecanoylglycerol + Diphosphate in the cytosol. CDP-diacylglycerol synthetase (n-C12:0) (EC 2.7.7.41), encoded by k141_139_16 or k141_31_35. MetaNetX MNXR97154.
- CDP-1,2-didodecanoylglycerol + Glycerol 3-phosphate -> CMP + H+ + Phosphatidylglycerophosphate (didodecanoyl, n-C12:0) in the cytosol. Phosphatidylglycerol synthase (n-C12:0) (EC 2.7.8.5), no gene assigned. MetaNetX MNXR102589.
- H2O + Phosphatidylglycerophosphate (didodecanoyl, n-C12:0) -> Phosphatidylglycerol (didodecanoyl, n-C12:0) + Phosphate in the cytosol. Phosphatidylglycerol phosphate phosphatase (n-C14:0) (EC 3.1.3.27), encoded by k141_128_10 or k141_93_18. MetaNetX MNXR102560.
- CDP-1,2-didodecanoylglycerol + L-Serine -> CMP + H+ + Phosphatidylserine (didodecanoyl, n-C12:0) in the cytosol. Phosphatidylserine syntase (n-C12:0) (EC 2.7.8.8), encoded by k141_63_75 or k141_93_20. MetaNetX MNXR103266.
- H+ + Phosphatidylserine (didodecanoyl, n-C12:0) -> CO2 + Phosphatidylethanolamine (didodecanoyl, n-C12:0) in the cytosol. Phosphatidylserine decarboxylase (n-C12:0) (EC 4.1.1.65), encoded by k141_63_74. MetaNetX MNXR103229.
- H2O + 1,2-didodecanoyl-sn-glycerol 3-phosphate -> 1,2-Diacyl-sn-glycerol (didodecanoyl, n-C12:0) + Phosphate in the cytosol. Phosphatidate phosphatase (n-C12:0), encoded by k141_128_10. MetaNetX MNXR102347.
- 1,2-Diacyl-sn-glycerol (didodecanoyl, n-C12:0) + ATP -> ADP + H+ + 1,2-didodecanoyl-sn-glycerol 3-phosphate in the cytosol. Diacylglycerol kinase (n-C12:0), no gene assigned. MetaNetX MNXR97091.
- Glycerol 3-phosphate + Cis-tetradec-7-enoyl-[acyl-carrier protein] (n-C14:1) -> 1-tetradec-7-enoyl-sn-glycerol 3-phosphate + Acyl carrier protein in the cytosol. Glycerol-3-phosphate acyltransferase (C14:1) (EC 2.3.1.15), encoded by k141_57_25. MetaNetX MNXR99856.
- 1-tetradec-7-enoyl-sn-glycerol 3-phosphate + Cis-tetradec-7-enoyl-[acyl-carrier protein] (n-C14:1) -> Acyl carrier protein + 1,2-ditetradec-7-enoyl-sn-glycerol 3-phosphate in the cytosol. 1-tetradec-7-enoyl-sn-glycerol 3-phosphate O-acyltransferase (n-C14:1) (EC 2.3.1.51), encoded by k141_39_208. MetaNetX MNXR95560.
- CTP + H+ + 1,2-ditetradec-7-enoyl-sn-glycerol 3-phosphate -> CDP-1,2-ditetradec-7-enoylglycerol + Diphosphate in the cytosol. CDP-diacylglycerol synthetase (n-C14:1) (EC 2.7.7.41), encoded by k141_139_16 or k141_31_35. MetaNetX MNXR97156.
- CDP-1,2-ditetradec-7-enoylglycerol + Glycerol 3-phosphate -> CMP + H+ + Phosphatidylglycerophosphate (ditetradec-7-enoyl, n-C14:1) in the cytosol. Phosphatidylglycerol synthase (n-C14:1), no gene assigned. MetaNetX MNXR102591.
- H2O + Phosphatidylglycerophosphate (ditetradec-7-enoyl, n-C14:1) -> Phosphatidylglycerol (ditetradec-7-enoyl, n-C14:1) + Phosphate in the cytosol. Phosphatidylglycerol phosphate phosphatase (n-C14:1), encoded by k141_128_10 or k141_93_18. MetaNetX MNXR102562.
- CDP-1,2-ditetradec-7-enoylglycerol + L-Serine -> CMP + H+ + Phosphatidylserine (ditetradec-7-enoyl, n-C14:1) in the cytosol. Phosphatidylserine syntase (n-C14:1), encoded by k141_63_75 or k141_93_20. MetaNetX MNXR103268.
- H+ + Phosphatidylserine (ditetradec-7-enoyl, n-C14:1) -> CO2 + Phosphatidylethanolamine (ditetradec-7-enoyl, n-C14:1) in the cytosol. Phosphatidylserine decarboxylase (n-C14:1), encoded by k141_63_74. MetaNetX MNXR103231.
- H2O + 1,2-ditetradec-7-enoyl-sn-glycerol 3-phosphate -> 1,2-Diacyl-sn-glycerol (ditetradec-7-enoyl, n-C14:1) + Phosphate in the cytosol. Phosphatidate phosphatase (n-C14:1), encoded by k141_128_10. MetaNetX MNXR102349.
- 1,2-Diacyl-sn-glycerol (ditetradec-7-enoyl, n-C14:1) + ATP -> ADP + H+ + 1,2-ditetradec-7-enoyl-sn-glycerol 3-phosphate in the cytosol. Diacylglycerol kinase (n-C14:1), no gene assigned. MetaNetX MNXR97093.
- Glycerol 3-phosphate + Cis-hexadec-9-enoyl-[acyl-carrier protein] (n-C16:1) -> 1-hexadec-9-enoyl-sn-glycerol 3-phosphate + Acyl carrier protein in the cytosol. Glycerol-3-phosphate acyltransferase (C16:1) (EC 2.3.1.15), encoded by k141_57_25. MetaNetX MNXR99859.
- 1-hexadec-9-enoyl-sn-glycerol 3-phosphate + Cis-hexadec-9-enoyl-[acyl-carrier protein] (n-C16:1) -> Acyl carrier protein + 1,2-dihexadec-9-enoyl-sn-glycerol 3-phosphate in the cytosol. 1-hexadec-7-enoyl-sn-glycerol 3-phosphate O-acyltransferase (n-C16:1) (EC 2.3.1.51), encoded by k141_139_15 or k141_39_208. MetaNetX MNXR95564.
- CTP + H+ + 1,2-dihexadec-9-enoyl-sn-glycerol 3-phosphate -> CDP-1,2-dihexadec-9-enoylglycerol + Diphosphate in the cytosol. CDP-diacylglycerol synthetase (n-C16:1) (EC 2.7.7.41), encoded by k141_139_16 or k141_31_35. MetaNetX MNXR97159.
- CDP-1,2-dihexadec-9-enoylglycerol + Glycerol 3-phosphate -> CMP + H+ + Phosphatidylglycerophosphate (dihexadec-9-enoyl, n-C16:1) in the cytosol. Phosphatidylglycerol synthase (n-C16:1) (EC 2.7.8.5), no gene assigned. MetaNetX MNXR102594.
- H2O + Phosphatidylglycerophosphate (dihexadec-9-enoyl, n-C16:1) -> Phosphatidylglycerol (dihexadec-9-enoyl, n-C16:1) + Phosphate in the cytosol. Phosphatidylglycerol phosphate phosphatase (n-C16:1) (EC 3.1.3.27), encoded by k141_128_10 or k141_93_18. MetaNetX MNXR102565.
- CDP-1,2-dihexadec-9-enoylglycerol + L-Serine -> CMP + H+ + Phosphatidylserine (dihexadec-9-enoyl, n-C16:1) in the cytosol. Phosphatidylserine syntase (n-C16:1) (EC 2.7.8.8), encoded by k141_63_75 or k141_93_20. MetaNetX MNXR103270.
- H+ + Phosphatidylserine (dihexadec-9-enoyl, n-C16:1) -> CO2 + Phosphatidylethanolamine (dihexadec-9enoyl, n-C16:1) in the cytosol. Phosphatidylserine decarboxylase (n-C16:1) (EC 4.1.1.65), encoded by k141_63_74. MetaNetX MNXR103233.
- H2O + 1,2-dihexadec-9-enoyl-sn-glycerol 3-phosphate -> 1,2-Diacyl-sn-glycerol (dihexadec-9-enoyl, n-C16:1) + Phosphate in the cytosol. Phosphatidate phosphatase (n-C16:1), encoded by k141_128_10. MetaNetX MNXR102353.
- 1,2-Diacyl-sn-glycerol (dihexadec-9-enoyl, n-C16:1) + ATP -> ADP + H+ + 1,2-dihexadec-9-enoyl-sn-glycerol 3-phosphate in the cytosol. Diacylglycerol kinase (n-C16:1), no gene assigned. MetaNetX MNXR97097.
- CDP-1,2-ditetradecanoylglycerol + Glycerol 3-phosphate -> CMP + H+ + Phosphatidylglycerophosphate (ditetradecanoyl, n-C14:0) in the cytosol. Phosphatidylglycerol synthase (n-C14:0), no gene assigned. MetaNetX MNXR102590.
- H2O + Phosphatidylglycerophosphate (ditetradecanoyl, n-C14:0) -> Phosphatidylglycerol (ditetradecanoyl, n-C14:0) + Phosphate in the cytosol. Phosphatidylglycerol phosphate phosphatase (n-C14:0), encoded by k141_128_10 or k141_93_18. MetaNetX MNXR102561.
- CDP-1,2-dihexadecanoylglycerol + Glycerol 3-phosphate -> CMP + H+ + Phosphatidylglycerophosphate (dihexadecanoyl, n-C16:0) in the cytosol. Phosphatidylglycerol synthase (n-C16:0) (EC 2.7.8.5), encoded by k141_93_20. MetaNetX MNXR102592.
- H2O + Phosphatidylglycerophosphate (dihexadecanoyl, n-C16:0) -> Phosphatidylglycerol (dihexadecanoyl, n-C16:0) + Phosphate in the cytosol. Phosphatidylglycerol phosphate phosphatase (n-C16:0) (EC 3.1.3.27), encoded by k141_128_10 or k141_93_18. MetaNetX MNXR102563.
- 2 Phosphatidylglycerol (dihexadecanoyl, n-C16:0) <-> Cardiolipin (tetrahexadecanoyl, n-C16:0) + Glycerol in the cytosol. Cardiolipin synthase (n-C16:0), encoded by k141_31_6. MetaNetX MNXR96784.
- CDP-1,2-dioctadecanoylglycerol + Glycerol 3-phosphate -> CMP + H+ + Phosphatidylglycerophosphate (dioctadecanoyl, n-C18:0) in the cytosol. Phosphatidylglycerol synthase (n-C18:0) (EC 2.7.8.5), no gene assigned. MetaNetX MNXR102595.
- H2O + Phosphatidylglycerophosphate (dioctadecanoyl, n-C18:0) -> Phosphatidylglycerol (dioctadecanoyl, n-C18:0) + Phosphate in the cytosol. Phosphatidylglycerol phosphate phosphatase (n-C18:0) (EC 3.1.3.27), encoded by k141_128_10 or k141_93_18. MetaNetX MNXR102566.
- CDP-1,2-dioctadec-11-enoylglycerol + Glycerol 3-phosphate -> CMP + H+ + Phosphatidylglycerophosphate (dioctadec-11-enoyl, n-C18:1) in the cytosol. Phosphatidylglycerol synthase (n-C18:1) (EC 2.7.8.5), no gene assigned. MetaNetX MNXR102596.
- H2O + Phosphatidylglycerophosphate (dioctadec-11-enoyl, n-C18:1) -> Phosphatidylglycerol (dioctadec-11-enoyl, n-C18:1) + Phosphate in the cytosol. Phosphatidylglycerol phosphate phosphatase (n-C18:1) (EC 3.1.3.27), encoded by k141_128_10 or k141_93_18. MetaNetX MNXR102567.
- Glycerophosphoglycerol + H2O -> Glycerol 3-phosphate + Glycerol + H+ in the cytosol. Glycerophosphodiester phosphodiesterase (Glycerophosphoglycerol) (EC 3.1.4.46), encoded by k141_39_83 or k141_39_84 or k141_55_10. MetaNetX MNXR100413.
- 2-Acyl-sn-glycero-3-phosphoethanolamine (n-C12:0) + H2O -> Dodecanoate (n-C12:0) + Sn-Glycero-3-phosphoethanolamine + H+ in the cytosol. Lysophospholipase L2 (2-acylglycerophosphoethanolamine, n-C12:0), no gene assigned. MetaNetX MNXR101183.
- Sn-Glycero-3-phosphoethanolamine + H2O -> Ethanolamine + Glycerol 3-phosphate + H+ in the cytosol. Glycerophosphodiester phosphodiesterase (Glycerophosphoethanolamine) (EC 3.1.4.2, 3.1.4.46), encoded by k141_39_173 or k141_39_83 or k141_39_84 or k141_55_10. Rhea 29319, 29320; KEGG R01470; MetaNetX MNXR100411.
- 2-Acyl-sn-glycero-3-phosphoethanolamine (n-C14:1) + H2O -> Sn-Glycero-3-phosphoethanolamine + H+ + Tetradecenoate (n-C14:1) in the cytosol. Lysophospholipase L2 (2-acylglycerophosphoethanolamine, n-C14:1), no gene assigned. MetaNetX MNXR101185.
- 2-Acyl-sn-glycero-3-phosphoethanolamine (n-C16:1) + H2O -> Sn-Glycero-3-phosphoethanolamine + H+ + Hexadecenoate (n-C16:1) in the cytosol. Lysophospholipase L2 (2-acylglycerophosphoethanolamine, n-C16:1), no gene assigned. MetaNetX MNXR101187.
- H2O + Phosphatidylglycerophosphate (didodecanoyl, n-C12:0) -> Phosphatidylglycerol (didodecanoyl, n-C12:0) + Phosphate in the periplasm. Phosphatidylglycerol phosphate phosphatase (periplasm, n-C14:0) (EC 3.1.3.27), encoded by k141_128_10 or k141_93_18. MetaNetX MNXR102560.
- 2 Phosphatidylglycerol (didodecanoyl, n-C12:0) <-> Cardiolipin (tetradodecanoyl, n-C12:0) + Glycerol in the periplasm. Cardiolipin synthase (periplasmic, n-C12:0), encoded by k141_101_92 or k141_31_6 or k141_44_43. MetaNetX MNXR96781.
- Cardiolipin (tetradodecanoyl, n-C12:0) + H2O -> H+ + 1,2-didodecanoyl-sn-glycerol 3-phosphate + Phosphatidylglycerol (didodecanoyl, n-C12:0) in the periplasm. Cardiolipin hydrolase (periplasm, n-C12:0), no gene assigned. MetaNetX MNXR96774.
- H2O + 1,2-didodecanoyl-sn-glycerol 3-phosphate -> 1,2-Diacyl-sn-glycerol (didodecanoyl, n-C12:0) + Phosphate in the periplasm. Phosphatidate phosphatase (periplasmic, n-C12:0), encoded by k141_128_10. MetaNetX MNXR102347.
- H2O + Phosphatidylglycerol (didodecanoyl, n-C12:0) -> 2-Acyl-sn-glycero-3-phosphoglycerol (n-C12:0) + Dodecanoate (n-C12:0) + H+ in the periplasm. Phospholipase A1 (phosphatidylglycerol, n-C12:0) (periplasm), no gene assigned. MetaNetX MNXR102981.
- 2 Phosphatidylglycerol (ditetradecanoyl, n-C14:0) <-> Cardiolipin (tetratetradecanoyl, n-C14:0) + Glycerol in the periplasm. Cardiolipin synthase (periplasmic, n-C14:0), encoded by k141_101_92 or k141_31_6 or k141_44_43. MetaNetX MNXR96782.
- Cardiolipin (tetratetradecanoyl, n-C14:0) + H2O -> H+ + 1,2-ditetradecanoyl-sn-glycerol 3-phosphate + Phosphatidylglycerol (ditetradecanoyl, n-C14:0) in the periplasm. Cardiolipin hydrolase (periplasm, n-C14:0), no gene assigned. MetaNetX MNXR96775.
- H2O + 1,2-ditetradecanoyl-sn-glycerol 3-phosphate -> 1,2-Diacyl-sn-glycerol (ditetradecanoyl, n-C14:0) + Phosphate in the periplasm. Phosphatidate phosphatase (periplasmic, n-C14:0), encoded by k141_128_10. MetaNetX MNXR102348.
- 2 Phosphatidylglycerol (ditetradec-7-enoyl, n-C14:1) <-> Cardiolipin (tetratetradec-7-enoyl, n-C14:1) + Glycerol in the periplasm. Cardiolipin synthase (periplasmic, n-C14:1), encoded by k141_101_92 or k141_31_6 or k141_44_43. MetaNetX MNXR96783.
- Cardiolipin (tetratetradec-7-enoyl, n-C14:1) + H2O -> H+ + 1,2-ditetradec-7-enoyl-sn-glycerol 3-phosphate + Phosphatidylglycerol (ditetradec-7-enoyl, n-C14:1) in the periplasm. Cardiolipin hydrolase (periplasm, n-C14:1), no gene assigned. MetaNetX MNXR96776.
- H2O + 1,2-ditetradec-7-enoyl-sn-glycerol 3-phosphate -> 1,2-Diacyl-sn-glycerol (ditetradec-7-enoyl, n-C14:1) + Phosphate in the periplasm. Phosphatidate phosphatase (periplasmic, n-C14:1), encoded by k141_128_10. MetaNetX MNXR102349.
- H2O + Phosphatidylglycerol (ditetradec-7-enoyl, n-C14:1) -> 2-Acyl-sn-glycero-3-phosphoglycerol (n-C14:1) + H+ + Tetradecenoate (n-C14:1) in the periplasm. Phospholipase A1 (phosphatidylglycerol, n-C14:1) (periplasm), no gene assigned. MetaNetX MNXR102983.
- 2 Phosphatidylglycerol (dihexadecanoyl, n-C16:0) <-> Cardiolipin (tetrahexadecanoyl, n-C16:0) + Glycerol in the periplasm. Cardiolipin synthase (periplasmic, n-C16:0), encoded by k141_101_92 or k141_31_6 or k141_44_43. MetaNetX MNXR96784.
- Cardiolipin (tetrahexadecanoyl, n-C16:0) + H2O -> H+ + 1,2-dihexadecanoyl-sn-glycerol 3-phosphate + Phosphatidylglycerol (dihexadecanoyl, n-C16:0) in the periplasm. Cardiolipin hydrolase (periplasm, n-C16:0), no gene assigned. MetaNetX MNXR96777.
- H2O + 1,2-dihexadecanoyl-sn-glycerol 3-phosphate -> 1,2-Diacyl-sn-glycerol (dihexadecanoyl, n-C16:0) + Phosphate in the periplasm. Phosphatidate phosphatase (periplasmic, n-C16:0) (EC 3.1.3.4), encoded by k141_128_10. MetaNetX MNXR102350.
- 2 Phosphatidylglycerol (dihexadec-9-enoyl, n-C16:1) <-> Cardiolipin (tetrahexadec-9-enoyl, n-C16:1) + Glycerol in the periplasm. Cardiolipin synthase (periplasmic, n-C16:1), encoded by k141_101_92 or k141_31_6 or k141_44_43. MetaNetX MNXR96786.
- Cardiolipin (tetrahexadec-9-enoyl, n-C16:1) + H2O -> H+ + 1,2-dihexadec-9-enoyl-sn-glycerol 3-phosphate + Phosphatidylglycerol (dihexadec-9-enoyl, n-C16:1) in the periplasm. Cardiolipin hydrolase (periplasm, n-C16:1), no gene assigned. MetaNetX MNXR96778.
- H2O + 1,2-dihexadec-9-enoyl-sn-glycerol 3-phosphate -> 1,2-Diacyl-sn-glycerol (dihexadec-9-enoyl, n-C16:1) + Phosphate in the periplasm. Phosphatidate phosphatase (periplasmic, n-C16:1), encoded by k141_128_10. MetaNetX MNXR102353.
- H2O + Phosphatidylglycerol (dihexadec-9-enoyl, n-C16:1) -> 2-Acyl-sn-glycero-3-phosphoglycerol (n-C16:1) + H+ + Hexadecenoate (n-C16:1) in the periplasm. Phospholipase A1 (phosphatidylglycerol, n-C16:1) (periplasm), no gene assigned. MetaNetX MNXR102985.
- 2 Phosphatidylglycerol (dioctadecanoyl, n-C18:0) <-> Cardiolipin (tetraoctadecanoyl, n-C18:0) + Glycerol in the periplasm. Cardiolipin synthase (periplasmic, n-C18:0), encoded by k141_101_92 or k141_31_6 or k141_44_43. MetaNetX MNXR96787.
- Cardiolipin (tetraoctadecanoyl, n-C18:0) + H2O -> H+ + 1,2-dioctadecanoyl-sn-glycerol 3-phosphate + Phosphatidylglycerol (dioctadecanoyl, n-C18:0) in the periplasm. Cardiolipin hydrolase (periplasm, n-C18:0), no gene assigned. MetaNetX MNXR96779.
- H2O + 1,2-dioctadecanoyl-sn-glycerol 3-phosphate -> 1,2-Diacyl-sn-glycerol (dioctadecanoyl, n-C18:0) + Phosphate in the periplasm. Phosphatidate phosphatase (periplasmic, n-C18:0), encoded by k141_128_10. MetaNetX MNXR102354.
- 2 Phosphatidylglycerol (dioctadec-11-enoyl, n-C18:1) <-> Cardiolipin (tetraoctadec-11-enoyl, n-C18:1) + Glycerol in the periplasm. Cardiolipin synthase (periplasmic, n-C18:1), encoded by k141_101_92 or k141_31_6 or k141_44_43. MetaNetX MNXR96788.
- Cardiolipin (tetraoctadec-11-enoyl, n-C18:1) + H2O -> H+ + 1,2-dioctadec-11-enoyl-sn-glycerol 3-phosphate + Phosphatidylglycerol (dioctadec-11-enoyl, n-C18:1) in the periplasm. Cardiolipin hydrolase (periplasm, n-C18:1), no gene assigned. MetaNetX MNXR96780.
- H2O + 1,2-dioctadec-11-enoyl-sn-glycerol 3-phosphate -> 1,2-Diacyl-sn-glycerol (dioctadec-11-enoyl, n-C18:1) + Phosphate in the periplasm. Phosphatidate phosphatase (periplasmic, n-C18:1), encoded by k141_128_10. MetaNetX MNXR102356.
- H2O + Phosphatidylglycerol (dioctadec-11-enoyl, n-C18:1) -> 2-Acyl-sn-glycero-3-phosphoglycerol (n-C18:1) + H+ + Octadecenoate (n-C18:1) in the periplasm. Phospholipase A1 (phosphatidylglycerol, n-C18:1) (periplasm), no gene assigned. MetaNetX MNXR102987.
- H2O + Phosphatidylglycerophosphate (ditetradecanoyl, n-C14:0) -> Phosphatidylglycerol (ditetradecanoyl, n-C14:0) + Phosphate in the periplasm. Phosphatidylglycerol phosphate phosphatase (periplasm, n-C14:0), encoded by k141_128_10 or k141_93_18. MetaNetX MNXR102561.
- H2O + Phosphatidylglycerophosphate (ditetradec-7-enoyl, n-C14:1) -> Phosphatidylglycerol (ditetradec-7-enoyl, n-C14:1) + Phosphate in the periplasm. Phosphatidylglycerol phosphate phosphatase (periplasm, n-C14:1), encoded by k141_128_10 or k141_93_18. MetaNetX MNXR102562.
- H2O + Phosphatidylglycerophosphate (dihexadecanoyl, n-C16:0) -> Phosphatidylglycerol (dihexadecanoyl, n-C16:0) + Phosphate in the periplasm. Phosphatidylglycerol phosphate phosphatase (periplasm, n-C16:0) (EC 3.1.3.27), encoded by k141_128_10 or k141_93_18. MetaNetX MNXR102563.
- H2O + Phosphatidylglycerophosphate (dihexadec-9-enoyl, n-C16:1) -> Phosphatidylglycerol (dihexadec-9-enoyl, n-C16:1) + Phosphate in the periplasm. Phosphatidylglycerol phosphate phosphatase (periplasm, n-C16:1) (EC 3.1.3.27), encoded by k141_128_10 or k141_93_18. MetaNetX MNXR102565.
- H2O + Phosphatidylglycerophosphate (dioctadecanoyl, n-C18:0) -> Phosphatidylglycerol (dioctadecanoyl, n-C18:0) + Phosphate in the periplasm. Phosphatidylglycerol phosphate phosphatase (periplasm, n-C18:0) (EC 3.1.3.27), encoded by k141_128_10 or k141_93_18. MetaNetX MNXR102566.
- H2O + Phosphatidylglycerophosphate (dioctadec-11-enoyl, n-C18:1) -> Phosphatidylglycerol (dioctadec-11-enoyl, n-C18:1) + Phosphate in the periplasm. Phosphatidylglycerol phosphate phosphatase (periplasm, n-C18:1) (EC 3.1.3.27), encoded by k141_128_10 or k141_93_18. MetaNetX MNXR102567.
- H2O + Phosphatidylethanolamine (didodecanoyl, n-C12:0) -> 2-Acyl-sn-glycero-3-phosphoethanolamine (n-C12:0) + Dodecanoate (n-C12:0) + H+ in the periplasm. Phospholipase A1 (phosphatidylethanolamine, n-C12:0) (periplasm), no gene assigned. MetaNetX MNXR102974.
- H2O + Phosphatidylethanolamine (ditetradecanoyl, n-C14:0) -> 2-Acyl-sn-glycero-3-phosphoethanolamine (n-C14:0) + H+ + Tetradecanoate (n-C14:0) in the periplasm. Phospholipase A1 (phosphatidylethanolamine, n-C14:0) (periplasm), no gene assigned. MetaNetX MNXR102975.
- H2O + Phosphatidylethanolamine (ditetradec-7-enoyl, n-C14:1) -> 2-Acyl-sn-glycero-3-phosphoethanolamine (n-C14:1) + H+ + Tetradecenoate (n-C14:1) in the periplasm. Phospholipase A1 (phosphatidylethanolamine, n-C14:1) (periplasm), no gene assigned. MetaNetX MNXR102976.
- H2O + Phosphatidylethanolamine (dihexadecanoyl, n-C16:0) -> 2-Acyl-sn-glycero-3-phosphoethanolamine (n-C16:0) + H+ + Hexadecanoate (n-C16:0) in the periplasm. Phospholipase A1 (phosphatidylethanolamine, n-C16:0) (periplasm) (EC 3.1.1.32), no gene assigned. MetaNetX MNXR102977.
- H2O + Phosphatidylethanolamine (dihexadec-9enoyl, n-C16:1) -> 2-Acyl-sn-glycero-3-phosphoethanolamine (n-C16:1) + H+ + Hexadecenoate (n-C16:1) in the periplasm. Phospholipase A1 (phosphatidylethanolamine, n-C16:1) (periplasm), no gene assigned. MetaNetX MNXR102978.
- H2O + Phosphatidylethanolamine (dioctadecanoyl, n-C18:0) -> 2-Acyl-sn-glycero-3-phosphoethanolamine (n-C18:0) + H+ + Octadecanoate (n-C18:0) in the periplasm. Phospholipase A1 (phosphatidylethanolamine, n-C18:0) (periplasm) (EC 3.1.1.32), no gene assigned. MetaNetX MNXR102979.
- H2O + Phosphatidylethanolamine (dioctadec-11-enoyl, n-C18:1) -> 2-Acyl-sn-glycero-3-phosphoethanolamine (n-C18:1) + H+ + Vaccenic acid in the periplasm. Phospholipase A1  phosphatidylethanolamine  n C181   periplasm, no gene assigned.
- 1,2-Diacyl-sn-glycerol (ditetradecanoyl, n-C14:0) + ATP -> ADP + H+ + 1,2-ditetradecanoyl-sn-glycerol 3-phosphate in the cytosol. Diacylglycerol kinase (n-C14:0), no gene assigned. MetaNetX MNXR97092.
- CTP + H+ + 1,2-ditetradecanoyl-sn-glycerol 3-phosphate -> CDP-1,2-ditetradecanoylglycerol + Diphosphate in the cytosol. CDP-diacylglycerol synthetase (n-C14:0) (EC 2.7.7.41), encoded by k141_139_16 or k141_31_35. MetaNetX MNXR97155.
- H2O + 1,2-ditetradecanoyl-sn-glycerol 3-phosphate -> 1,2-Diacyl-sn-glycerol (ditetradecanoyl, n-C14:0) + Phosphate in the cytosol. Phosphatidate phosphatase (n-C14:0), encoded by k141_128_10. MetaNetX MNXR102348.
- 1,2-Diacyl-sn-glycerol (dihexadecanoyl, n-C16:0) + ATP -> ADP + H+ + 1,2-dihexadecanoyl-sn-glycerol 3-phosphate in the cytosol. Diacylglycerol kinase (n-C16:0) (EC 2.7.1.107), no gene assigned. MetaNetX MNXR97094.
- CTP + H+ + 1,2-dihexadecanoyl-sn-glycerol 3-phosphate -> CDP-1,2-dihexadecanoylglycerol + Diphosphate in the cytosol. CDP-diacylglycerol synthetase (n-C16:0) (EC 2.7.7.41), encoded by k141_139_16 or k141_31_35. MetaNetX MNXR97157.
- H2O + 1,2-dihexadecanoyl-sn-glycerol 3-phosphate -> 1,2-Diacyl-sn-glycerol (dihexadecanoyl, n-C16:0) + Phosphate in the cytosol. Phosphatidate phosphatase (n-C16:0) (EC 3.1.3.4), encoded by k141_128_10. MetaNetX MNXR102350.
- 1,2-Diacyl-sn-glycerol (dioctadecanoyl, n-C18:0) + ATP -> ADP + H+ + 1,2-dioctadecanoyl-sn-glycerol 3-phosphate in the cytosol. Diacylglycerol kinase (n-C18:0), no gene assigned. MetaNetX MNXR97098.
- CTP + H+ + 1,2-dioctadecanoyl-sn-glycerol 3-phosphate -> CDP-1,2-dioctadecanoylglycerol + Diphosphate in the cytosol. CDP-diacylglycerol synthetase (n-C18:0) (EC 2.7.7.41), encoded by k141_139_16 or k141_31_35. MetaNetX MNXR97160.
- H2O + 1,2-dioctadecanoyl-sn-glycerol 3-phosphate -> 1,2-Diacyl-sn-glycerol (dioctadecanoyl, n-C18:0) + Phosphate in the cytosol. Phosphatidate phosphatase (n-C18:0), encoded by k141_128_10. MetaNetX MNXR102354.
- 1,2-Diacyl-sn-glycerol (dioctadec-11-enoyl, n-C18:1) + ATP -> ADP + H+ + 1,2-dioctadec-11-enoyl-sn-glycerol 3-phosphate in the cytosol. Diacylglycerol kinase (n-C18:1), no gene assigned. MetaNetX MNXR97100.
- CTP + H+ + 1,2-dioctadec-11-enoyl-sn-glycerol 3-phosphate -> CDP-1,2-dioctadec-11-enoylglycerol + Diphosphate in the cytosol. CDP-diacylglycerol synthetase (n-C18:1) (EC 2.7.7.41), encoded by k141_139_16 or k141_31_35. MetaNetX MNXR97161.
- H2O + 1,2-dioctadec-11-enoyl-sn-glycerol 3-phosphate -> 1,2-Diacyl-sn-glycerol (dioctadec-11-enoyl, n-C18:1) + Phosphate in the cytosol. Phosphatidate phosphatase (n-C18:1), encoded by k141_128_10. MetaNetX MNXR102356.

Subsystem: Glycerophospholipid metabolism